test_model (AzizBenA/iABA974_SoF1_GEM): Tyrosine metabolism
Organism: an organism or community that the file does not name
5 reactions and 4 genes.
The model file names no subsystems; reactions are grouped by the subsystem or pathway that their identifiers have in BiGG, VMH, KEGG or MetaCyc, so a group may be only a fragment of its pathway.

- Homogentisate + O2 → 4 Maleylacetoacetate + H+ in the cytosol. Homogentisateoxygen 1 2 oxidoreductase  decyclizing (EC 1.13.11.5), no gene assigned.
- 4 Maleylacetoacetate → 4 Fumarylacetoacetate in the cytosol. Maleylacetoacetate isomerase (EC 5.2.1.2), no gene assigned.
- 4 Fumarylacetoacetate + H2O → Acetoacetate + Fumarate + H+ in the cytosol. Fumarylacetoacetase (EC 3.7.1.2), no gene assigned.
- 2-Hydroxyhepta-2-4-dienedioate ⇌ 2-Oxohept-3-ene-1,7-dioate in the cytosol. 2-hydroxyhepta-2,4-diene-1,7-dioate isomerase, encoded by AAFOLC_07215 or AAFOLC_08715 or AAFOLC_16100.
- 2-Oxohept-3-ene-1,7-dioate + H2O → 2,4-Dihydroxyhept-2-enedioate in the cytosol. 2-oxo-hept-3-ene-1,7-dioate hydratase (EC 4.2.1.-), encoded by AAFOLC_18640.

Genes: AAFOLC_07215, AAFOLC_08715, AAFOLC_16100, AAFOLC_18640